AGORA2 Intestinibacter nov ERR2221096: genome-scale metabolic model of Intestinibacter nov ERR2221096 (version 2.01)
AGORA2 reconstructs the metabolism of human-associated microbes: drafts from KBase/ModelSEED refined with the DEMETER pipeline (Heinken et al. 2023, PMID 36658342).

The model has 1029 reactions, 961 metabolites and 699 genes. Metabolites by compartment: cytoplasm 835, extracellular 126.
Reactions are grouped by the subsystem they have in other AGORA2 strains.

Subsystems (reactions, genes):
- Glycerophospholipid metabolism: 148, 21
- Exchange/demand reaction: 136, 111
- Transport, extracellular: 134, 135
- Fatty acid synthesis: 76, 7
- Nucleotide interconversion: 47, 34
- Glycolysis/gluconeogenesis: 30, 33
- Cell wall biosynthesis: 26, 18
- Vitamin B12 metabolism: 25, 13
- Folate metabolism: 22, 16
- Pyrimidine synthesis: 22, 17
- Peptide metabolism: 18, 4
- Valine, leucine, and isoleucine metabolism: 16, 5
- Pyruvate metabolism: 15, 21
- Pentose phosphate pathway: 15, 15
- Methionine and cysteine metabolism: 14, 18
- Glycine, serine, alanine, and threonine metabolism: 14, 16
- NAD metabolism: 14, 14
- Terpenoid backbone biosynthesis: 14, 8
- Ubiquinone and other terpenoid-quinone biosynthesis: 13, 0
- Pyrimidine catabolism: 12, 10
- Arginine and proline metabolism: 11, 18
- Aminosugar metabolism: 11, 16
- Purine synthesis: 11, 10
- Phenylalanine metabolism: 11, 11
- Purine catabolism: 10, 11
- Vitamin B2 metabolism: 9, 8
- Starch and sucrose metabolism: 9, 11
- Glyoxylate and dicarboxylate metabolism: 9, 9
- Pentose and glucuronate interconversions: 8, 8
- CoA synthesis: 8, 6
- Thiamine metabolism: 8, 11
- Respiration: 8, 12
- Alanine and aspartate metabolism: 7, 14
- Lysine metabolism: 7, 8
- Fructose and mannose metabolism: 7, 8
- Vitamin B6 metabolism: 6, 4
- Citric acid cycle: 6, 4
- Galactose metabolism: 6, 14
- Glutamate metabolism: 6, 7
- Heme synthesis: 5, 5
- Tyrosine metabolism: 4, 10
- Nucleotide salvage pathway: 4, 5
- Cholesterol metabolism: 4, 4
- Histidine metabolism: 4, 6
- Propanoate metabolism: 3, 5
- Butanoate metabolism: 3, 3
- Beta-alanine metabolism: 3, 1
- Urea cycle: 3, 2
- Plant polysaccharide degradation: 3, 1
- Fatty acid oxidation: 2, 3
- Glutathione metabolism: 2, 4
- Sulfur metabolism: 2, 4
- tRNA Charging: 2, 2
- Nitrogen metabolism: 2, 1
- ROS detoxification: 2, 2
- Biotin metabolism: 1, 3
- Benzoate degradation: 1, 1
- Lipopolysaccharide biosynthesis: 1, 2
- Tetrahydrobiopterin metabolism: 1, 1
- Miscellaneous: 1, 0
- Naphthalene degradation: 1, 1
- Oxidative phosphorylation: 1, 1
- Lipoate metabolism: 1, 2
- Biosynthesis of siderophore group nonribosomal peptides: 1, 1
- Selenoamino acid metabolism: 1, 1
- Nucleotide sugar metabolism: 1, 1
- Reactions with no subsystem: 1, 0